Pathway: Valine, leucine and isoleucine degradation - Sphingobacterium sp. B29
KEGG pathway sphn00280
Organism: Sphingobacterium sp. B29 (Prokaryotes > Bacteria > Bacteroidota > Sphingobacterium)
Projected from a reference pathway through KEGG orthologs, so not all of it need apply to this organism.
Class: Metabolism > Amino acid metabolism

Leucine degradation, leucine => acetoacetate + acetyl-CoA (module M00036, partly present)
Step 1: L-Leucine <=> 4-Methyl-2-oxopentanoate. L-Leucine + 2-Oxoglutarate <=> 4-Methyl-2-oxopentanoate + L-Glutamate (R01090, EC 2.6.1.42). Catalysed by branched-chain amino acid aminotransferase: BV902_10815, BV902_25300, BV902_25915.
Step 2: 4-Methyl-2-oxopentanoate + Enzyme N6-(lipoyl)lysine => [Dihydrolipoyllysine-residue (2-methylpropanoyl)transferase] S-(3-methylbutanoyl)dihydrolipoyllysine. Reaction R07601 then R07602. No gene is listed for this step.
Step 3: [Dihydrolipoyllysine-residue (2-methylpropanoyl)transferase] S-(3-methylbutanoyl)dihydrolipoyllysine => 3-Methylbutanoyl-CoA + Enzyme N6-(dihydrolipoyl)lysine. Reaction R04097. No gene is listed for this step.
Step 4: Enzyme N6-(dihydrolipoyl)lysine => Enzyme N6-(lipoyl)lysine. Enzyme N6-(dihydrolipoyl)lysine + NAD+ <=> Enzyme N6-(lipoyl)lysine + NADH + H+ (R07618, EC 1.8.1.4). Catalysed by dihydrolipoyl dehydrogenase: BV902_05470, BV902_05485, BV902_22315.
Step 5: From the product of step 3: 3-Methylbutanoyl-CoA => 3-Methylcrotonyl-CoA. Reaction R04095. No gene is listed for this step.
Step 6: 3-Methylcrotonyl-CoA => 3-Methylglutaconyl-CoA. ATP + 3-Methylcrotonyl-CoA + HCO3- <=> ADP + Orthophosphate + 3-Methylglutaconyl-CoA (R04138, EC 6.4.1.4). Catalysed by 3-methylcrotonyl-CoA carboxylase beta subunit: BV902_19470.
Step 7: 3-Methylglutaconyl-CoA <=> (S)-3-Hydroxy-3-methylglutaryl-CoA. (S)-3-Hydroxy-3-methylglutaryl-CoA <=> 3-Methylglutaconyl-CoA + H2O (R02085, EC 4.2.1.18). Catalysed by methylglutaconyl-CoA hydratase: BV902_19455.
Step 8: (S)-3-Hydroxy-3-methylglutaryl-CoA => Acetoacetate. (S)-3-Hydroxy-3-methylglutaryl-CoA <=> Acetyl-CoA + Acetoacetate (R01360, EC 4.1.3.4). Catalysed by hydroxymethylglutaryl-CoA lyase: BV902_19460.

Further reactions
L-Leucine <=> 4-Methyl-2-oxopentanoate. L-Leucine + H2O + NAD+ <=> 4-Methyl-2-oxopentanoate + Ammonia + NADH + H+ (R01088, EC 1.4.1.9). Catalysed by leucine dehydrogenase: BV902_19005.
2-Methylbut-2-enoyl-CoA => (2S,3S)-3-Hydroxy-2-methylbutanoyl-CoA. (2S,3S)-3-Hydroxy-2-methylbutanoyl-CoA <=> 2-Methylbut-2-enoyl-CoA + H2O (R04204, EC 4.2.1.17). Catalysed by 3-hydroxyacyl-CoA dehydrogenase / enoyl-CoA hydratase / 3-hydroxybutyryl-CoA epimerase: BV902_18265.
(2S,3S)-3-Hydroxy-2-methylbutanoyl-CoA <=> 2-Methylacetoacetyl-CoA. (2S,3S)-3-Hydroxy-2-methylbutanoyl-CoA + NAD+ <=> 2-Methylacetoacetyl-CoA + NADH + H+ (R04203, EC 1.1.1.35). Catalysed by 3-hydroxyacyl-CoA dehydrogenase: BV902_22405; 3-hydroxyacyl-CoA dehydrogenase / enoyl-CoA hydratase / 3-hydroxybutyryl-CoA epimerase: BV902_18265.
2-Methylacetoacetyl-CoA => Propanoyl-CoA + Acetyl-CoA. Propanoyl-CoA + Acetyl-CoA <=> CoA + 2-Methylacetoacetyl-CoA (R00927, EC 2.3.1.16). Catalysed by acetyl-CoA acyltransferase: BV902_26330.
Acetyl-CoA <=> Acetoacetyl-CoA. 2 Acetyl-CoA <=> CoA + Acetoacetyl-CoA (R00238, EC 2.3.1.16). Catalysed by acetyl-CoA acyltransferase: BV902_26330.
2-Methylprop-2-enoyl-CoA => (S)-3-Hydroxyisobutyryl-CoA. 2-Methylprop-2-enoyl-CoA + H2O <=> (S)-3-Hydroxyisobutyryl-CoA (R04224, EC 4.2.1.17). Catalysed by 3-hydroxyacyl-CoA dehydrogenase / enoyl-CoA hydratase / 3-hydroxybutyryl-CoA epimerase: BV902_18265.
(S)-3-Hydroxyisobutyrate <=> (S)-Methylmalonate semialdehyde. (S)-3-Hydroxyisobutyrate + NAD+ <=> (S)-Methylmalonate semialdehyde + NADH + H+ (R05066, EC 1.1.1.31). Catalysed by 3-hydroxyisobutyrate dehydrogenase: BV902_19830.
(S)-Methylmalonate semialdehyde => Methylmalonate. (S)-Methylmalonate semialdehyde + NAD+ + H2O <=> Methylmalonate + NADH + H+ (R03869, EC 1.2.1.3). Catalysed by aldehyde dehydrogenase (NAD+): BV902_16980.
3-Methylcrotonyl-CoA <=> 3-Hydroxyisovaleryl-CoA. 3-Hydroxyisovaleryl-CoA <=> 3-Methylcrotonyl-CoA + H2O (R04137, EC 4.2.1.17). Catalysed by 3-hydroxyacyl-CoA dehydrogenase / enoyl-CoA hydratase / 3-hydroxybutyryl-CoA epimerase: BV902_18265.
Acetoacetate => Acetoacetyl-CoA. ATP + Acetoacetate + CoA <=> AMP + Diphosphate + Acetoacetyl-CoA (R01357, EC 6.2.1.16). Catalysed by acetoacetyl-CoA synthetase: BV902_19475.
L-Valine <=> 3-Methyl-2-oxobutanoic acid. L-Valine + 2-Oxoglutarate <=> 3-Methyl-2-oxobutanoic acid + L-Glutamate (R01214, EC 2.6.1.42). Catalysed by branched-chain amino acid aminotransferase: BV902_10815, BV902_25300, BV902_25915.
L-Valine <=> 3-Methyl-2-oxobutanoic acid. L-Valine + H2O + NAD+ <=> 3-Methyl-2-oxobutanoic acid + Ammonia + NADH + H+ (R01434, EC 1.4.1.9). Catalysed by leucine dehydrogenase: BV902_19005.
L-Isoleucine <=> (S)-3-Methyl-2-oxopentanoic acid. L-Isoleucine + 2-Oxoglutarate <=> (S)-3-Methyl-2-oxopentanoic acid + L-Glutamate (R02199, EC 2.6.1.42). Catalysed by branched-chain amino acid aminotransferase: BV902_10815, BV902_25300, BV902_25915.
